pentose phosphate pathway in Arabidopsis thaliana
Subsystem of Arnold2014_WT_Cntl_Loopless_100220 (HAHerrmann/FluxSamplingCol0Fum2), a genome-scale metabolic model of Arabidopsis thaliana. It holds 5 reactions and 15 genes.

reaction | equation | compartment | EC | gene rule | PMID
G6P dehydrogenase | NADP+ + Glucose 6-phosphate -> Glucono-delta-lactone-6-phosphate + H+, proton + NADPH | chloroplast | 1.1.1.49 | G6PD2 [AT5G13110] or G6PD3 [AT1G24280] or G6PD5 [AT3G27300] or G6PD1 [AT5G35790] or G6PD4 [AT1G09420] | - Closed in the default model.
6-Phosphogluconolactonase | Glucono-delta-lactone-6-phosphate + H2O, water -> H+, proton + 6-Phospho-D-gluconate | chloroplast | 3.1.1.31 | PGL1 [AT1G13700] or PGL2 [AT3G49360] or PGL5 [AT5G24420] or PGL4 [AT5G24410] or EMB2024 [AT5G24400] | - Closed in the default model.
6PG dehydrogenase | NAD+ + 6-Phospho-D-gluconate -> NADH + CO2, carbon dioxide + Ribulose 5-phosphate | chloroplast | 1.1.1.44 | AT3G02360 or AT1G64190 or AT5G41670 | - Closed in the default model.
6PG dehydrogenase | 6-Phospho-D-gluconate + NADP+ -> NADPH + Ribulose 5-phosphate + CO2, carbon dioxide | chloroplast | 1.1.1.44 | AT3G02360 or AT1G64190 or AT5G41670 | - Closed in the default model.
Transaldolase | Sedoheptulose 7-phosphate + Glyceraldehyde 3-phosphate -> Erythrose 4-phosphate + Fructose 6-phosphate | chloroplast | 2.2.1.2 | TRA2 [AT5G13420] or AT1G12230 | - Closed in the default model.

Genes: G6PD2, G6PD3, G6PD5, G6PD1, G6PD4, PGL1, PGL2, PGL5, PGL4, EMB2024, AT3G02360, AT1G64190, AT5G41670, TRA2, AT1G12230